One subsystem of EMBL GEMs Helicobacter macacae MIT 99 5501, a genome-scale metabolic model of Helicobacter macacae MIT 99 5501: 19 reactions and 21 genes.
The model file names no subsystems; reactions are grouped by the subsystem or pathway that their identifiers have in BiGG, VMH, KEGG or MetaCyc, so a group may be only a fragment of its pathway.

- D-Erythrose 4-phosphate + H2O + Phosphoenolpyruvate → 2-Dehydro-3-deoxy-D-arabino-heptonate 7-phosphate + Phosphate in the cytosol. 3-deoxy-D-arabino-heptulosonate 7-phosphate synthetase (EC 2.5.1.54), encoded by WP_023927876.1.
- 2-Dehydro-3-deoxy-D-arabino-heptonate 7-phosphate → 3-Dehydroquinate + Phosphate in the cytosol. 3-dehydroquinate synthase (EC 4.2.3.4), encoded by WP_023927394.1.
- 3-Dehydroquinate → 3-Dehydroshikimate + H2O in the cytosol. 3-dehydroquinate dehydratase, irreversible (EC 4.2.1.10), encoded by WP_023928439.1.
- 3-Dehydroshikimate + H+ + NADPH ⇌ NADP+ + Shikimate in the cytosol. Shikimate dehydrogenase (EC 1.1.1.282), encoded by WP_034561526.1.
- ATP + Shikimate → ADP + H+ + Shikimate 5-phosphate in the cytosol. Shikimate kinase (EC 2.7.1.71), encoded by WP_034561947.1.
- Phosphoenolpyruvate + Shikimate 5-phosphate ⇌ 5-O-(1-Carboxyvinyl)-3-phosphoshikimate + Phosphate in the cytosol. 3-phosphoshikimate 1-carboxyvinyltransferase (EC 2.5.1.19), encoded by WP_023927152.1.
- 5-O-(1-Carboxyvinyl)-3-phosphoshikimate → Chorismate + Phosphate in the cytosol. Chorismate synthase (EC 4.2.3.5), encoded by WP_023928427.1.
- Chorismate + L-Glutamine → Anthranilate + L-Glutamate + H+ + Pyruvate in the cytosol. Anthranilate synthase (EC 4.1.3.27), encoded by WP_023927735.1 or WP_084330360.1 or (WP_023927735.1 and WP_084330360.1).
- Anthranilate + 5-Phospho-alpha-D-ribose 1-diphosphate → Diphosphate + N-(5-Phospho-D-ribosyl)anthranilate in the cytosol. Anthranilate phosphoribosyltransferase (EC 2.4.2.18), encoded by WP_023927735.1 or WP_023927736.1 or WP_084330360.1.
- N-(5-Phospho-D-ribosyl)anthranilate → 1-(2-Carboxyphenylamino)-1-deoxy-D-ribulose 5-phosphate in the cytosol. Phosphoribosylanthranilate isomerase (irreversible) (EC 5.3.1.24), encoded by WP_023927738.1.
- 1-(2-Carboxyphenylamino)-1-deoxy-D-ribulose 5-phosphate + H+ → C'-(3-Indolyl)-glycerol 3-phosphate + CO2 + H2O in the cytosol. Indole-3-glycerol-phosphate synthase (EC 4.1.1.48), encoded by WP_023927737.1.
- C'-(3-Indolyl)-glycerol 3-phosphate + L-Serine → Glyceraldehyde 3-phosphate + H2O + L-Tryptophan in the cytosol. Tryptophan synthase (indoleglycerol phosphate) (EC 4.2.1.20), encoded by WP_023927802.1 and WP_023927803.1.
- C'-(3-Indolyl)-glycerol 3-phosphate → Glyceraldehyde 3-phosphate + Indole in the cytosol. Tryptophan synthase (indoleglycerol phosphate) (EC 4.2.1.20), encoded by WP_023927803.1.
- Indole + L-Serine → H2O + L-Tryptophan in the cytosol. Tryptophan synthase (indole) (EC 4.2.1.20), encoded by WP_023927802.1 or WP_023928154.1.
- 2-Oxoglutarate + L-Phenylalanine ⇌ L-Glutamate + Phenylpyruvate in the cytosol. Phenylalanine transaminase (EC 2.6.1.9), encoded by WP_023927386.1 or WP_023927845.1 or WP_023928671.1 or WP_023928805.1.
- 2-Oxoglutarate + L-Tyrosine ⇌ 3-(4-Hydroxyphenyl)pyruvate + L-Glutamate in the cytosol. Tyrosine transaminase (EC 2.6.1.1, 2.6.1.5, 2.6.1.57), encoded by WP_023927386.1 or WP_023928671.1 or WP_023928805.1.
- Chorismate → Prephenate in the cytosol. Chorismate mutase (EC 5.4.99.5), encoded by WP_034561023.1.
- NAD+ + Prephenate → 3-(4-Hydroxyphenyl)pyruvate + CO2 + NADH in the cytosol. Prephenate dehydrogenase (EC 1.3.1.12), encoded by WP_023926967.1.
- H+ + Prephenate → CO2 + H2O + Phenylpyruvate in the cytosol. Prephenate dehydratase (EC 4.2.1.91), encoded by WP_034561023.1.

Genes: WP_023927735.1, WP_023927736.1, WP_084330360.1, WP_034561023.1, WP_023928427.1, WP_023927876.1, WP_023927394.1, WP_023928439.1, WP_023927737.1, WP_023927386.1, WP_023927845.1, WP_023928671.1, WP_023928805.1, WP_023926967.1, WP_023927738.1, WP_023927152.1, WP_034561526.1, WP_034561947.1, WP_023927802.1, WP_023927803.1, WP_023928154.1

Subsystem: Tyrosine, Tryptophan, and Phenylalanine Metabolism